Sulfur metabolism in an organism or community that the file does not name
Subsystem of panLactobacillus_jensenii (korem-lab/pymgpipe), a genome-scale metabolic model of an organism or community that the file does not name. It holds 4 reactions.

1. S-Alkyl-L-cysteine S-oxide alkyl-sulfenate-lyase
   S-Alkyl-L-cysteine S-oxide ⇌ 2-aminoacrylic acid + Alkyl sulfenate  (cytosol)

2. 2-mercaptoethanesulfonate,acetoacetate:NADP+ oxidoreductase
   Acetoacetate + Coenzyme M + NADP+ ⇌ CO2 + NADPH + 2-(2-Oxopropylthio)ethanesulfonate  (cytosol)

3. Thioredoxin reductase (EC 1.8.1.9)
   H+ + NADPH + Oxidized thioredoxin ⇌ NADP+ + Reduced thioredoxin  (cytosol)

4. Thiosulfate thiol sulfurtransferase
   2 Reduced glutathione + thiosulfate(2-) ⇌ Oxidized glutathione + Hydrogen sulfide + Sulfite  (cytosol)